One subsystem of AGORA 1.03 Bifidobacterium animalis lactis Bi-07, a genome-scale metabolic model of Bifidobacterium animalis lactis Bi-07: 16 reactions and 7 genes.

reaction | equation | compartment | EC | gene rule | PMID
Aconitase | Citrate ⇌ Isocitrate | cytosol | 4.2.1.3 | 742729.5.peg.1139 | -
aconitase (half-reaction B, Isocitrate hydro-lyase) | cis-Aconitate + H2O ⇌ Isocitrate | cytosol | 4.2.1.3 | 742729.5.peg.1139 | -
Isocitrate Dehydrogenase (NADP) | Isocitrate + NADP+ → 2-Oxoglutarate + CO2 + NADPH | cytosol | - | 742729.5.peg.777 | -
aconitase (half-reaction A, Citrate hydro-lyase) | Citrate ⇌ cis-Aconitate + H2O | cytosol | 4.2.1.3 | 742729.5.peg.1139 | -
Oxaloacetate synthase, reversible | Citrate + CoA + H+ ⇌ Acetyl-CoA + H2O + Oxaloacetate | cytosol | - | 742729.5.peg.548 | -
Malate Dehydrogenase | (S)-malate(2-) + NAD+ ⇌ H+ + NADH + Oxaloacetate | cytosol | 1.1.1.299, 1.1.1.37 | - | -
phosphoenolpyruvate carboxykinase | ATP + Oxaloacetate → ADP + CO2 + Phosphoenolpyruvate | cytosol | 4.1.1.49 | - | -
succinate dehyrdogenase | FADH2 + Ubiquinone-8 ⇌ FAD + Ubiquinol-8 | cytosol | - | 742729.5.peg.1075 and 742729.5.peg.1074 | -
fumarate reductase | Fumarate + Menaquinol 8 → Menaquinone 8 + Succinate | cytosol | - | (742729.5.peg.1075 and 742729.5.peg.1074) or 742729.5.peg.1074 | -
succinate dehydrogenase (irreversible) (menaquinone8) | Menaquinone 8 + Succinate → Fumarate + Menaquinol 8 | cytosol | - | 742729.5.peg.1074 and 742729.5.peg.1075 | -
fumarate reductase | 2-Demethylmenaquinol 8 + Fumarate → 2-Demethylmenaquinone 8 + Succinate | cytosol | 1.3.99.1 | (742729.5.peg.1075 and 742729.5.peg.1074) or 742729.5.peg.1074 | -
succinate dehydrogenase | FAD + Succinate ⇌ FADH2 + Fumarate | cytosol | 1.3.5.1 | 742729.5.peg.1075 and 742729.5.peg.1074 | -
fumarate reductase | Fumarate + Ubiquinol-8 → Ubiquinone-8 + Succinate | cytosol | - | - | -
succinate dehydrogenase (irreversible) | Ubiquinone-8 + Succinate → Fumarate + Ubiquinol-8 | cytosol | - | (742729.5.peg.1075 and 742729.5.peg.1074) or 742729.5.peg.1074 | -
Fumarase | Fumarate + H2O ⇌ (S)-malate(2-) | cytosol | 4.2.1.2 | - | -
succinyl-CoA synthetase (ADP-forming) | ATP + CoA + Succinate ⇌ ADP + phosphate + Succinyl-CoA | cytosol | 6.2.1.5 | 742729.5.peg.823 and 742729.5.peg.824 | -

Subsystem: Citric acid cycle